One subsystem of Carnobacterium_maltaromaticum_S39_bc39_testmultiplegenomes (TheMEMOLab/SalmonMicrobialGenomeAtlas_SMGA), a genome-scale metabolic model of Carnobacterium maltaromaticum: 14 reactions and 24 genes.

1. aspartate kinase, irreversible
   L-aspartate + ATP => 4-Phospho-L-aspartate + ADP  (cytosol)
   Genes: Carnobacterium_maltaromaticum_S39_bc39__testmultiplegenomes.RAST.CDS.1088 or Carnobacterium_maltaromaticum_S39_bc39__testmultiplegenomes.RAST.CDS.3223

2. aspartate-semialdehyde dehydrogenase, EC 1.2.1.11
   L-Aspartate 4-semialdehyde + NADP+ + phosphate <=> 4-Phospho-L-aspartate + H+ + NADPH  (cytosol)
   Genes: Carnobacterium_maltaromaticum_S39_bc39__testmultiplegenomes.RAST.CDS.2076 or Carnobacterium_maltaromaticum_S39_bc39__testmultiplegenomes.RAST.CDS.2077

3. choline dehydrogenase, EC 1.1.1, 1.1.1.1
   Choline + NAD+ => betaine aldehyde + H+ + NADH  (cytosol)
   Genes: Carnobacterium_maltaromaticum_S39_bc39__testmultiplegenomes.RAST.CDS.2914 or Carnobacterium_maltaromaticum_S39_bc39__testmultiplegenomes.RAST.CDS.2911 or Carnobacterium_maltaromaticum_S39_bc39__testmultiplegenomes.RAST.CDS.2910 or Carnobacterium_maltaromaticum_S39_bc39__testmultiplegenomes.RAST.CDS.2206 or Carnobacterium_maltaromaticum_S39_bc39__testmultiplegenomes.RAST.CDS.2912 or Carnobacterium_maltaromaticum_S39_bc39__testmultiplegenomes.RAST.CDS.2913

4. glycine cleavage complex, EC 2.1.2.10
   S-Aminomethyldihydrolipoylprotein + 5,6,7,8-Tetrahydrofolate => Dihydrolipolprotein + 5,10-Methylenetetrahydrofolate + Ammonium  (cytosol)
   Genes: Carnobacterium_maltaromaticum_S39_bc39__testmultiplegenomes.RAST.CDS.1418

5. Glycine Hydroxymethyltransferase, Reversible, EC 2.1.2.1
   L-serine + 5,6,7,8-Tetrahydrofolate <=> Glycine + H2O + 5,10-Methylenetetrahydrofolate  (cytosol)
   Genes: Carnobacterium_maltaromaticum_S39_bc39__testmultiplegenomes.RAST.CDS.1206 or Carnobacterium_maltaromaticum_S39_bc39__testmultiplegenomes.RAST.CDS.1207

6. homoserine dehydrogenase (NADH)
   L-homoserine + NAD+ <=> L-Aspartate 4-semialdehyde + H+ + NADH  (cytosol)
   Genes: Carnobacterium_maltaromaticum_S39_bc39__testmultiplegenomes.RAST.CDS.3231

7. homoserine dehydrogenase (NADPH), EC 1.1.1.3
   L-homoserine + NADP+ <=> L-Aspartate 4-semialdehyde + H+ + NADPH  (cytosol)
   Genes: Carnobacterium_maltaromaticum_S39_bc39__testmultiplegenomes.RAST.CDS.3231

8. homoserine kinase, EC 2.7.1.39
   ATP + L-homoserine => ADP + H+ + O-phosphonato-L-homoserine(2-)  (cytosol)
   Genes: Carnobacterium_maltaromaticum_S39_bc39__testmultiplegenomes.RAST.CDS.3230

9. Threonine Synthase, EC 4.2.3.1
   H2O + O-phosphonato-L-homoserine(2-) => phosphate + L-threonine  (cytosol)
   Genes: Carnobacterium_maltaromaticum_S39_bc39__testmultiplegenomes.RAST.CDS.575

10. L-Threonine Deaminase, EC 4.3.1.19
   L-threonine => 2-Oxobutanoate + Ammonium  (cytosol)
   Genes: Carnobacterium_maltaromaticum_S39_bc39__testmultiplegenomes.RAST.CDS.138 or Carnobacterium_maltaromaticum_S39_bc39__testmultiplegenomes.RAST.CDS.139

11. 3-Phospho-D-glycerateNAD+ 2-oxidoreductase
   3-Phospho-D-glycerate + NAD+ <=> 3-phosphonatooxypyruvate(3-) + H+ + NADH  (cytosol)
   Genes: Carnobacterium_maltaromaticum_S39_bc39__testmultiplegenomes.RAST.CDS.1313 or Carnobacterium_maltaromaticum_S39_bc39__testmultiplegenomes.RAST.CDS.857 or Carnobacterium_maltaromaticum_S39_bc39__testmultiplegenomes.RAST.CDS.856

12. Phosphoserine Transaminase, EC 2.6.1.52
   3-phosphonatooxypyruvate(3-) + L-glutamate => 2-Oxoglutarate + O-Phospho-L-serine  (cytosol)
   Genes: Carnobacterium_maltaromaticum_S39_bc39__testmultiplegenomes.RAST.CDS.1312

13. Phosphoserine Phosphatase (L-Serine), EC 3.1.3.3
   H2O + O-Phospho-L-serine => phosphate + L-serine  (cytosol)
   Genes: Carnobacterium_maltaromaticum_S39_bc39__testmultiplegenomes.RAST.CDS.476

14. serine-pyruvate aminotransferase, EC 2.6.1.51
   Pyruvate + L-serine <=> L-alanine + 3-hydroxypyruvate  (cytosol)
   Genes: Carnobacterium_maltaromaticum_S39_bc39__testmultiplegenomes.RAST.CDS.2509

Genes: Carnobacterium_maltaromaticum_S39_bc39__testmultiplegenomes.RAST.CDS.2076, Carnobacterium_maltaromaticum_S39_bc39__testmultiplegenomes.RAST.CDS.2077, Carnobacterium_maltaromaticum_S39_bc39__testmultiplegenomes.RAST.CDS.1088, Carnobacterium_maltaromaticum_S39_bc39__testmultiplegenomes.RAST.CDS.3223, Carnobacterium_maltaromaticum_S39_bc39__testmultiplegenomes.RAST.CDS.2914, Carnobacterium_maltaromaticum_S39_bc39__testmultiplegenomes.RAST.CDS.2911, Carnobacterium_maltaromaticum_S39_bc39__testmultiplegenomes.RAST.CDS.2910, Carnobacterium_maltaromaticum_S39_bc39__testmultiplegenomes.RAST.CDS.2206, Carnobacterium_maltaromaticum_S39_bc39__testmultiplegenomes.RAST.CDS.2912, Carnobacterium_maltaromaticum_S39_bc39__testmultiplegenomes.RAST.CDS.2913, Carnobacterium_maltaromaticum_S39_bc39__testmultiplegenomes.RAST.CDS.1418, Carnobacterium_maltaromaticum_S39_bc39__testmultiplegenomes.RAST.CDS.1206, Carnobacterium_maltaromaticum_S39_bc39__testmultiplegenomes.RAST.CDS.1207, Carnobacterium_maltaromaticum_S39_bc39__testmultiplegenomes.RAST.CDS.3231, Carnobacterium_maltaromaticum_S39_bc39__testmultiplegenomes.RAST.CDS.3230, Carnobacterium_maltaromaticum_S39_bc39__testmultiplegenomes.RAST.CDS.1313, Carnobacterium_maltaromaticum_S39_bc39__testmultiplegenomes.RAST.CDS.857, Carnobacterium_maltaromaticum_S39_bc39__testmultiplegenomes.RAST.CDS.856, Carnobacterium_maltaromaticum_S39_bc39__testmultiplegenomes.RAST.CDS.1312, Carnobacterium_maltaromaticum_S39_bc39__testmultiplegenomes.RAST.CDS.476, Carnobacterium_maltaromaticum_S39_bc39__testmultiplegenomes.RAST.CDS.2509, Carnobacterium_maltaromaticum_S39_bc39__testmultiplegenomes.RAST.CDS.138, Carnobacterium_maltaromaticum_S39_bc39__testmultiplegenomes.RAST.CDS.139, Carnobacterium_maltaromaticum_S39_bc39__testmultiplegenomes.RAST.CDS.575

Subsystem: Glycine, serine, alanine, and threonine metabolism